tetrapyrrole biosynthesis I (from glutamate) in an organism or community that the file does not name
Subsystem of B_wexlerae (DriesClose/Validation-PaRMMoSaHN), a genome-scale metabolic model of an organism or community that the file does not name. It holds 6 reactions and 6 genes.

1. 5-aminolevulinate hydro-lyase (adding 5-aminolevulinate and cyclizing; porphobilinogen-forming) (rxn00029_c0), EC 4.2.1.24
   2 5-Aminolevulinate => 2 H2O + H+ + Porphobilinogen  (cytosol)
   Genes: KMAKEL_00615

2. porphobilinogen:(4-[2-carboxyethyl]-3-[carboxymethyl]pyrrol-2-yl)methyltransferase (hydrolysing) (rxn00060_c0), EC 2.5.1.61, 4.3.1.8
   H2O + 4 Porphobilinogen => 4 NH3 + Hydroxymethylbilane  (cytosol)
   Genes: KMAKEL_00625

3. Hydroxymethylbilane hydro-lyase(cyclizing) (rxn02264_c0), EC 4.2.1.75
   Hydroxymethylbilane <=> H2O + UroporphyrinogenIII  (cytosol)
   Genes: KMAKEL_00620

4. (S)-4-Amino-5-oxopentanoate 4,5-aminomutase (rxn01629_c0), EC 5.4.3.8
   5-Aminolevulinate <=> L-Glutamate1-semialdehyde  (cytosol)
   Genes: KMAKEL_00610

5. L-glutamate-semialdehyde: NADP+ oxidoreductase(L-glutamyl-tRNA(Glu)-forming) (rxn06591_c0), EC 1.2.1.70
   H+ + NADPH + L-Glutamyl-tRNA-Glu => NADP + L-Glutamate1-semialdehyde + tRNA-Glu  (cytosol)
   Genes: KMAKEL_00635

6. L-Glutamate:tRNA(Glu) ligase (AMP-forming) (rxn06937_c0), EC 6.1.1.17
   ATP + L-Glutamate + tRNA-Glu => PPi + H+ + AMP + L-Glutamyl-tRNA-Glu  (cytosol)
   Genes: KMAKEL_15505

Genes: KMAKEL_00615, KMAKEL_00625, KMAKEL_00610, KMAKEL_00620, KMAKEL_00635, KMAKEL_15505